Alternate Carbon Metabolism in an organism or community that the file does not name
Subsystem of EromaleaeSJ2008 (maureencarey/paradigm), a genome-scale metabolic model of an organism or community that the file does not name. It holds 13 reactions and 12 genes.
The model file names no subsystems; reactions are grouped by the subsystem or pathway that their identifiers have in BiGG, VMH, KEGG or MetaCyc, so a group may be only a fragment of its pathway.

- ATP + CoA + Propionate (n-C3:0) -> ADP + Phosphate + Propanoyl-CoA in the cytosol. Acetate-CoA ligase (ADP-forming) (EC 6.2.1.13), encoded by EROM_050280-t26_1-p1.
- D Arabinose -> D-Ribulose in the cytosol. L-fucose isomerase (EC 5.3.1.3), encoded by EROM_100580-t26_1-p1.
- Glycerol 3-phosphate + NADP+ -> Dihydroxyacetone phosphate + H+ + NADPH in the cytosol. Glycerol-3-phosphate dehydrogenase (NADP) (EC 1.1.1.94), encoded by EROM_050230-t26_1-p1.
- ATP + D-Tagatose 6-phosphate -> ADP + H+ + D-Tagatose 1,6-biphosphate in the cytosol. Phosphofructokinase (EC 2.7.1.56, 2.7.1.11, 2.7.1.144), encoded by (EROM_030580-t26_1-p1 and EROM_030580-t26_1-p1) or EROM_030580-t26_1-p1.
- 2,5-diketo-D-gluconate + H+ + NADPH -> 2-Dehydro-L-gulonate + NADP+ in the cytosol. 2,5-diketo-D-gluconate reductase, encoded by EROM_010770-t26_1-p1.
- D-Glyceraldehyde + H+ + NADH -> Glycerol + NAD+ in the cytosol. Alcohol dehydrogenase (glycerol) (EC 1.1.1.72, 1.1.1.21), encoded by EROM_010770-t26_1-p1.
- D-Glucose 1-phosphate -> D-Glucose 6-phosphate in the cytosol. Phosphoglucomutase (EC 5.4.2.8, 5.4.2.2, 5.4.2.5), encoded by EROM_010440-t26_1-p1 or EROM_030240-t26_1-p1 or EROM_100940-t26_1-p1.
- D-Glucose 6-phosphate + UDPglucose -> H+ + Alpha,alpha'-Trehalose 6-phosphate + UDP in the cytosol. Alpha,alpha-trehalose-phosphate synthase (UDP-forming) (EC 2.4.1.15), encoded by (EROM_010590-t26_1-p1 and EROM_010660-t26_1-p1) or EROM_010590-t26_1-p1.
- H2O + Alpha,alpha'-Trehalose 6-phosphate -> Phosphate + Trehalose in the cytosol. Trehalose-phosphatase (EC 3.1.3.12), encoded by (EROM_010590-t26_1-p1 and EROM_010660-t26_1-p1) or EROM_010660-t26_1-p1.
- H2O + Trehalose -> 2 D-Glucose in the cytosol. Alpha,alpha-trehalase (EC 3.2.1.28), no gene assigned.
- D-Mannose 1-phosphate -> D-Mannose 6-phosphate in the cytosol. Phosphomannomutase (EC 5.4.2.8), encoded by EROM_010440-t26_1-p1 or EROM_030240-t26_1-p1 or EROM_050220-t26_1-p1 or EROM_110560-t26_1-p1.
- D-Mannose 6-phosphate -> D-Fructose 6-phosphate in the cytosol. Mannose-6-phosphate isomerase (EC 5.3.1.8), encoded by EROM_110560-t26_1-p1.
- Alpha-D-Ribose 1-phosphate -> Alpha-D-Ribose 5-phosphate in the cytosol. Phosphopentomutase (EC 5.4.2.2, 5.4.2.7), encoded by EROM_030240-t26_1-p1.

Genes: EROM_050280-t26_1-p1, EROM_100580-t26_1-p1, EROM_050230-t26_1-p1, EROM_110560-t26_1-p1, EROM_030580-t26_1-p1, EROM_010590-t26_1-p1, EROM_010660-t26_1-p1, EROM_010770-t26_1-p1, EROM_010440-t26_1-p1, EROM_030240-t26_1-p1, EROM_100940-t26_1-p1, EROM_050220-t26_1-p1